Rectum.out.p_ctg.gfa.seq.fa.len.circular.fa.122 (ParkinsonLab/ChickenGIT_modeling): L-methionine biosynthesis I
Organism: an organism or community that the file does not name
16 reactions and 2 genes.

- H2O + L-Cystine <-> Pyruvate + NH3 + Thiocysteine in the cytosol. L-Cystine L-Cysteine-lyase (deaminating) (EC 4.4.1.1, 4.2.1.15), encoded by Rectum_out_p_ctg_gfa_seq_fa_len_circular_232828_233955. KEGG R02408; MetaNetX MNXR96943.
- Selenocysteine + O-Acetylhomoserine <-> H+ + Acetate + Selenocystathionine in the cytosol. O-Acetylhomoserine succinate-lyase (adding cysteine) (EC 2.5.1.48), encoded by Rectum_out_p_ctg_gfa_seq_fa_len_circular_232828_233955.
- L-Cysteine + O-Acetyl-L-homoserine <-> H+ + Acetate + Cystathionine in the cytosol. O-Acetyl-L-homoserine succinate-lyase (adding cysteine) (EC 2.5.1.48), encoded by Rectum_out_p_ctg_gfa_seq_fa_len_circular_232828_233955.
- H2O + Cystathionine -> Pyruvate + NH3 + Homocysteine in the cytosol. Cystathionine L-homocysteine-lyase (deaminating) (EC 4.4.1.13, 4.4.1.6, 4.4.1.8), encoded by Rectum_out_p_ctg_gfa_seq_fa_len_circular_232807_233916.
- H2S + O-Succinyl-L-homoserine <-> Succinate + Homocysteine in the cytosol. O4-succinyl-L-homoserine:hydrogen sulfide S-(3-amino-3-carboxypropyl)transferase (EC 2.5.1.48), encoded by Rectum_out_p_ctg_gfa_seq_fa_len_circular_232828_233955. KEGG R01288; MetaNetX MNXR104382.
- H+ + Succinate + Cystathionine <-> L-Cysteine + O-Succinyl-L-homoserine in the cytosol. O-Succinyl-L-homoserine succinate-lyase (adding cysteine) (EC 2.5.1.48), encoded by Rectum_out_p_ctg_gfa_seq_fa_len_circular_232828_233955. KEGG R02508; MetaNetX MNXR107552.
- H2O + L-Cysteine -> H+ + Pyruvate + NH3 + H2S in the cytosol. L-Cysteine hydrogen-sulfide-lyase (deaminating; pyruvate-forming) (EC 4.4.1.1, 4.2.1.15), encoded by Rectum_out_p_ctg_gfa_seq_fa_len_circular_232828_233955. KEGG R00782; MetaNetX MNXR96994.
- L-Cysteine + O-Succinyl-L-homoserine <-> H+ + Succinate + (2R)-2-azaniumyl-4-{[(2R)-2-azaniumyl-2-carboxylatoethyl]sulfanyl}butanoate in the cytosol. O-Succinyl-L-homoserine succinate-lyase (adding cysteine) (EC 2.5.1.48), encoded by Rectum_out_p_ctg_gfa_seq_fa_len_circular_232828_233955.
- Selenocysteine + O-Succinylhomoserine <-> H+ + Succinate + Selenocystathionine in the cytosol. O4-succinyl-L-homoserine:L-selenocysteine Se-(3-amino-3-carboxypropyl)transferase (EC 2.5.1.48), encoded by Rectum_out_p_ctg_gfa_seq_fa_len_circular_232828_233955.
- H2O + Selenocystathionine -> Pyruvate + NH3 + Selenohomocysteine in the cytosol. Selenocystathionine L-homocysteine-lyase (deaminating) (EC 4.4.1.13, 4.4.1.6, 4.4.1.8), encoded by Rectum_out_p_ctg_gfa_seq_fa_len_circular_232807_233916. KEGG R04941; MetaNetX MNXR104316.
- Selenocysteine + O-Phosphorylhomoserine <-> Phosphate + H+ + Selenocystathionine in the cytosol. O-phosphorylhomoserine:selenocysteine Se-(3-amino-3-carboxypropyl)transferase (EC 2.5.1.48), encoded by Rectum_out_p_ctg_gfa_seq_fa_len_circular_232828_233955. KEGG R04944; MetaNetX MNXR109239.
- H2O + (2R)-2-azaniumyl-4-{[(2R)-2-azaniumyl-2-carboxylatoethyl]sulfanyl}butanoate -> Pyruvate + NH3 + Homocysteine in the cytosol. L-cystathionine L-homocysteine-lyase (deaminating; pyruvate-forming) (EC 4.4.1.13, 4.4.1.6, 4.4.1.8), encoded by Rectum_out_p_ctg_gfa_seq_fa_len_circular_232807_233916.
- MTTL + O-Succinyl-L-homoserine -> H+ + L-Methionine + Succinate in the cytosol. O-succinylhomoserine lyase (methanethiol) (EC 2.5.1.48), encoded by Rectum_out_p_ctg_gfa_seq_fa_len_circular_232828_233955.
- H2O + H+ + S-Alkyl-L-cysteine -> Pyruvate + NH3 + Alkyl thiol in the cytosol. S-Alkyl-L-cysteine alkylthiol-lyase (deaminating) (EC 4.4.1.13, 4.4.1.6, 4.4.1.8), encoded by Rectum_out_p_ctg_gfa_seq_fa_len_circular_232807_233916. KEGG R02953; MetaNetX MNXR107849.
- H2O + H+ + S-Aryl-L-cysteine -> Pyruvate + NH3 + RSH in the cytosol. RS-CH2-CH(NH3+)COO- thiol-lyase (deaminating) (EC 4.4.1.13, 4.4.1.6, 4.4.1.8), encoded by Rectum_out_p_ctg_gfa_seq_fa_len_circular_232807_233916. KEGG R03528; MetaNetX MNXR108231.
- Selenocysteine + O-Phospho-L-homoserine -> Phosphate + Selenocystathionine in the cytosol. O-phosphorylhomoserine:selenocysteine Se-(3-amino-3-carboxypropyl)transferase (EC 2.5.1.48), encoded by Rectum_out_p_ctg_gfa_seq_fa_len_circular_232828_233955.